AGORA2 Escherichia coli EC1734: NAD metabolism
Organism: Escherichia coli EC1734
20 reactions and 26 genes.

1. L-aspartate oxidase (ASPO1), EC 1.4.3.16
   L-aspartate + H2O + O2 → Hydrogen peroxide + Ammonium + Oxaloacetate  (cytosol)
   Genes: WP_001094279.1 or ECEC1734_RS09170

2. L-aspartate oxidase (ASPO5), EC 1.4.3.16
   L-aspartate + Fumarate → H+ + Iminoaspartate + Succinate  (cytosol)

3. quinolinate synthase (QULNS), EC 4.1.99.-
   Dihydroxyacetone phosphate + Iminoaspartate → 2 H2O + phosphate + quinolinate(2-)  (cytosol)
   Genes: 1005536.3.790.peg

4. Nicotinate-Nucleotide Diphosphorylase (Carboxylating) (NNDPR), EC 2.4.2.19
   2 H+ + 5-Phospho-alpha-D-ribose 1-diphosphate + quinolinate(2-) → CO2 + Nicotinate D-ribonucleotide + Diphosphate  (cytosol)
   Genes: 1005536.3.233.peg

5. Nicotinate-Nucleotide Adenylyltransferase (NNATr), EC 2.7.7.1, 2.7.7.18
   ATP + H+ + Nicotinate D-ribonucleotide → Deamino-NAD+ + Diphosphate  (cytosol)
   Genes: 1005536.3.1960.peg

6. NAD synthase (nh3) (NADS1), EC 6.3.1.5, 6.3.5.1
   ATP + Deamino-NAD+ + Ammonium → AMP + H+ + NAD+ + Diphosphate  (cytosol)
   Genes: 1005536.3.2386.peg

7. NAD Synthase (Glutamine-Hydrolysing) (NADS2), EC 6.3.5.1
   ATP + Deamino-NAD+ + L-glutamine + H2O → AMP + L-glutamate + H+ + NAD+ + Diphosphate  (cytosol)
   Genes: WP_000970087.1

8. Nicotinate-nucleotide dimethylbenzimidazole phosphoribosyltransferase (NNDMBRT), EC 2.4.2.21
   5,6-Dimethylbenzimidazole + Nicotinate D-ribonucleotide → N1-(5-Phospho-alpha-D-ribosyl)-5,6-dimethylbenzimidazole + H+ + Nicotinate  (cytosol)
   Genes: ECEC1734_RS12475 or WP_001193830.1

9. NAPRTase (NAPRT), EC 2.4.2.11
   H+ + Nicotinate + 5-Phospho-alpha-D-ribose 1-diphosphate → Nicotinate D-ribonucleotide + Diphosphate  (cytosol)
   Genes: ECEC1734_RS19895 or WP_001301736.1

10. Nicotinate D-Ribonucleotide Phosphohydrolase (NT5C), EC 3.1.3.-, 3.1.3.5
   H2O + Nicotinate D-ribonucleotide → Nicotinate D-ribonucleoside + phosphate  (cytosol)
   Genes: ECEC1734_RS22145

11. nucleotide phosphatase (NP1_r), EC 2.4.2.1
   H+ + Nicotinate + alpha-D-Ribose 1-phosphate ⇌ Nicotinate D-ribonucleoside + phosphate  (cytosol)
   Genes: ECEC1734_RS24775 or WP_000224877.1

12. L-aspartate oxidase (ASPO6), EC 1.4.3.16
   L-aspartate + O2 → Hydrogen peroxide + H+ + Iminoaspartate  (cytosol)
   Genes: 1005536.3.3540.peg

13. NAD Kinase (NADK), EC 2.7.1.23
   ATP + NAD+ → ADP + H+ + NADP+  (cytosol)
   Genes: ECEC1734_RS08985

14. NAD kinase (dTTP) (NADK2), EC 2.7.1.23
   dTTP + NAD+ → dTDP + H+ + NADP+  (cytosol)
   Genes: ECEC1734_RS08985

15. NADP phosphatase (NADPPPS), EC 3.1.3.-, 3.1.3.1, 3.1.3.2
   H2O + NADP+ → NAD+ + phosphate  (cytosol)
   Genes: WP_001302045.1

16. nicotinamide-nucleotide adenylyltransferase (NMNAT), EC 2.7.7.1, 2.7.7.18
   ATP + H+ + NMN → NAD+ + Diphosphate  (cytosol)
   Genes: ECEC1734_RS24750 or ECEC1734_RS16365

17. NMN phosphatase (NMNPH), EC 3.1.3.2
   ADP + H+ + NMN → ATP + N-Ribosylnicotinamide  (cytosol)
   Genes: ECEC1734_RS24750 or ECEC1734_RS24575

18. Purine-Nucleoside Phosphorylase (PNP), EC 2.4.2.-, 2.4.2.1
   phosphate + N-Ribosylnicotinamide ⇌ H+ + Nicotinamide + alpha-D-Ribose 1-phosphate  (cytosol)
   Genes: ECEC1734_RS24775 or WP_000224877.1

19. nicotinamidase (NNAM), EC 3.5.1.19
   H2O + Nicotinamide → Nicotinate + Ammonium  (cytosol)
   Genes: ECEC1734_RS14295

20. NAD(P) transhydrogenase (B-specific) (THD1), EC 1.6.1.1
   NAD+ + NADPH ⇌ NADH + NADP+  (cytosol)
   Genes: (ECEC1734_RS01620 or WP_001120810.1) or ECEC1734_RS15095 or (ECEC1734_RS15100 or WP_000014036.1)